Path2Models BMID000000140641: Fluorobenzoate degradation
Organism: Acinetobacter baumannii MDR-ZJ06
13 reactions and 7 genes.
The model assigns no subsystems; reactions are grouped by the KEGG pathway of their KEGG reaction, so a group may be only a fragment of its pathway. Arrows are two-way because the pipeline did not curate directions.

- H2O + 5-Fluoromuconolactone ⇌ 2 H(+) + maleylacetate + fluoride in the intracellular. 5-fluoromuconolactone lactonohydrolase (EC 3.1.1.45), encoded by ABZJ_01946. KEGG R08120.
- H2O + 4-Fluoromuconolactone ⇌ 2 H(+) + maleylacetate + fluoride in the intracellular. 4-fluoromuconolactone lactonohydrolase (EC 3.1.1.45), encoded by ABZJ_01946. KEGG R08121.
- 2 H(+) + 2-fluoromuconate ⇌ dioxygen + 3-fluorocatechol in the intracellular. 3-fluorocatechol:oxygen 1,2-oxidoreductase (EC 1.13.11.1), encoded by ABZJ_02139. KEGG R08114.
- H(+) + NAD(+) + 3-Fluorocyclohexadiene-cis,cis-1,2-diol-1-carboxylate ⇌ H(+) + NADH(2-) + CO(2) + 3-fluorocatechol in the intracellular. 3-fluorocyclohexadiene-cis,cis-1,2-diol-1-carboxylate:NAD+oxidoreductase (decarboxylating) (EC 1.3.1.25), encoded by ABZJ_01348. KEGG R08111.
- H(+) + NAD(+) + 4-Fluorocyclohexadiene-cis,cis-1,2-diol-1-carboxylate ⇌ H(+) + NADH(2-) + CO(2) + 4-Fluorocatechol in the intracellular. 4-fluorocyclohexadiene-cis,cis-1,2-diol-1-carboxylate:NAD+oxidoreductase (decarboxylating) (EC 1.3.1.25), encoded by ABZJ_01348. KEGG R08113.
- H(+) + NAD(+) + 5-Fluorocyclohexadiene-cis,cis-1,2-diol-1-carboxylate ⇌ H(+) + NADH(2-) + CO(2) + 4-Fluorocatechol in the intracellular. 5-Fluorocyclohexadiene-cis,cis-1,2-diol-1-carboxylate:NAD+oxidoreductase (decarboxylating) (EC 1.3.1.25), encoded by ABZJ_01348. KEGG R08112.
- 2 H(+) + 3-Fluoro-cis,cis-muconate ⇌ dioxygen + 4-Fluorocatechol in the intracellular. 4-fluorocatechol:oxygen 1,2-oxidoreductase (EC 1.13.11.1), encoded by ABZJ_02139. KEGG R08115.
- H(+) + NADH(2-) + dioxygen + 3-fluorobenzoate ⇌ NAD(+) + 5-Fluorocyclohexadiene-cis,cis-1,2-diol-1-carboxylate in the intracellular. 3-fluorobenzoate,NADH:oxygen oxidoreductase (1,2-hydroxylating) (EC 1.14.12.10), encoded by ABZJ_01349 or ABZJ_01350 or ABZJ_01351. KEGG R08109.
- H(+) + NADH(2-) + dioxygen + 4-fluorobenzoate ⇌ NAD(+) + 4-Fluorocyclohexadiene-cis,cis-1,2-diol-1-carboxylate in the intracellular. 4-fluorobenzoate,NADH:oxygen oxidoreductase (1,2-hydroxylating) (EC 1.14.12.10), encoded by ABZJ_01349 or ABZJ_01350 or ABZJ_01351. KEGG R08110.
- H(+) + NADH(2-) + dioxygen + 2-fluorobenzoate ⇌ NAD(+) + 2-Fluorocyclohexadiene-cis,cis-1,2-diol-1-carboxylate in the intracellular. 2-fluorobenzoate,NADH:oxygen oxidoreductase (1,2-hydroxylating) (EC 1.14.12.10), encoded by ABZJ_01349 or ABZJ_01350 or ABZJ_01351. KEGG R08100.
- H(+) + NADH(2-) + dioxygen + 2-fluorobenzoate ⇌ NAD(+) + 6-Fluorocyclohexadiene-cis,cis-1,2-diol-1-carboxylate in the intracellular. 2-fluorobenzoate,NADH:oxygen oxidoreductase (1,2-hydroxylating) (EC 1.14.12.10), encoded by ABZJ_01349 or ABZJ_01350 or ABZJ_01351. KEGG R08101.
- H(+) + NADH(2-) + dioxygen + 3-fluorobenzoate ⇌ NAD(+) + 3-Fluorocyclohexadiene-cis,cis-1,2-diol-1-carboxylate in the intracellular. 3-fluorobenzoate,NADH:oxygen oxidoreductase (1,2-hydroxylating) (EC 1.14.12.10), encoded by ABZJ_01349 or ABZJ_01350 or ABZJ_01351. KEGG R08108.
- H(+) + 3-Fluoro-cis,cis-muconate ⇌ 4-Fluoromuconolactone in the intracellular. 4-fluoromuconolactone lyase (decyclizing) (EC 5.5.1.1), encoded by ABZJ_02137. KEGG R08116.

Genes: ABZJ_01946, ABZJ_02139, ABZJ_01349, ABZJ_01350, ABZJ_01351, ABZJ_01348, ABZJ_02137